Transport, solvent extrusion in an organism or community that the file does not name
Subsystem of bin_41 (msysbio/microbetag), a genome-scale metabolic model of an organism or community that the file does not name. It holds 5 reactions and 2 genes.
The model file names no subsystems; reactions are grouped by the subsystem or pathway that their identifiers have in BiGG, VMH, KEGG or MetaCyc, so a group may be only a fragment of its pathway.

- ATP [cytosol] + Chloramphenicol [cytosol] + H2O [cytosol] -> ADP [cytosol] + Chloramphenicol [extracellular space] + H+ [cytosol] + Phosphate [cytosol]. Chloramphenicol extrusion via ABC system, encoded by SCN18_26_2_15_R1_F_scaffold_286_58138_58968__.
- H+ [periplasm] + Indole 3 acetate [cytosol] -> H+ [cytosol] + Indole 3 acetate [periplasm]. Indole 3 acetic acid export  periplasm, no gene assigned.
- ATP [cytosol] + H2O [cytosol] + Phenylethyl alcohol [cytosol] -> ADP [cytosol] + H+ [cytosol] + Phenylethyl alcohol [extracellular space] + Phosphate [cytosol]. Phenylethanol extrusiont via ABC system, encoded by SCN18_26_2_15_R1_F_scaffold_286_58138_58968__.
- H+ [periplasm] + Toluene [cytosol] -> H+ [cytosol] + Toluene [periplasm]. Toluene  transport out via proton antiport  cytosolperiplasm, encoded by SCN18_26_2_15_R1_F_scaffold_10_289069_290307__.
- H+ [periplasm] + Tetracycline [cytosol] -> H+ [cytosol] + Tetracycline [periplasm]. Tetracycline Efflux  MSF, encoded by SCN18_26_2_15_R1_F_scaffold_10_289069_290307__.

Genes: SCN18_26_2_15_R1_F_scaffold_286_58138_58968__, SCN18_26_2_15_R1_F_scaffold_10_289069_290307__